# Glycerolipid metabolism - Geobacillus sp. C56-T3
KEGG pathway gct00561
Organism: Geobacillus sp. C56-T3 (Prokaryotes > Bacteria > Bacilli > Geobacillus)
Projected from a reference pathway through KEGG orthologs, so not all of it need apply to this organism.
Class: Metabolism > Lipid metabolism

[Acylglycerol degradation (module M00098, partly present)]
1. Triacylglycerol => 1,2-Diacyl-sn-glycerol. Triacylglycerol + H2O <=> 1,2-Diacyl-sn-glycerol + Fatty acid (R02250, EC 3.1.1.3). Catalysed by triacylglycerol lipase: GC56T3_1527.
2. 1,2-Diacyl-sn-glycerol => 1-Acylglycerol. 1,2-Diacyl-sn-glycerol + H2O <=> 1-Acylglycerol + Fatty acid (R02687, EC 3.1.1.3). Catalysed by triacylglycerol lipase: GC56T3_1527.
3. 1-Acylglycerol => Glycerol. Reaction R01351. No gene is listed for this step.

[Further reactions]
  1-Acyl-sn-glycerol 3-phosphate => Phosphatidate. Phosphatidate + CoA <=> 1-Acyl-sn-glycerol 3-phosphate + Acyl-CoA (R02241, EC 2.3.1.51). Catalysed by 1-acyl-sn-glycerol-3-phosphate acyltransferase: GC56T3_1276.
  Glycerol => sn-Glycerol 3-phosphate. ATP + Glycerol <=> ADP + sn-Glycerol 3-phosphate (R00847, EC 2.7.1.30). Catalysed by glycerol kinase: GC56T3_2189.
  Acyl phosphate + sn-Glycerol 3-phosphate => 1-Acyl-sn-glycerol 3-phosphate. Acyl phosphate + sn-Glycerol 3-phosphate <=> 1-Acyl-sn-glycerol 3-phosphate + Orthophosphate (R12241, EC 2.3.1.275). Catalysed by acyl phosphate:glycerol-3-phosphate acyltransferase: GC56T3_1774.
  1,2-Diacyl-sn-glycerol => Phosphatidate. ATP + 1,2-Diacyl-sn-glycerol <=> ADP + Phosphatidate (R02240, EC 2.7.1.107). Catalysed by diacylglycerol kinase (ATP): GC56T3_0395.
  1,2-Diacyl-sn-glycerol => 3-D-Glucosyl-1,2-diacylglycerol. UDP-glucose + 1,2-Diacyl-sn-glycerol <=> UDP + 3-D-Glucosyl-1,2-diacylglycerol (R02689, EC 2.4.1.315). Catalysed by processive 1,2-diacylglycerol beta-glucosyltransferase: GC56T3_0202.
  3-D-Glucosyl-1,2-diacylglycerol => Diglucosyldiacylglycerol. 3-D-Glucosyl-1,2-diacylglycerol + UDP-glucose <=> Diglucosyldiacylglycerol + UDP (R04377, EC 2.4.1.315). Catalysed by processive 1,2-diacylglycerol beta-glucosyltransferase: GC56T3_0202.
  Diglucosyldiacylglycerol => Glycerophosphoglycoglycerolipid. Phosphatidylglycerol + Diglucosyldiacylglycerol <=> 1,2-Diacyl-sn-glycerol + Glycerophosphoglycoglycerolipid (R05081, EC 2.7.8.20). Catalysed by lipoteichoic acid synthase: GC56T3_0187.
  alpha-Kojibiosyldiacylglycerol => Glycerophosphoglycoglycerolipid. Phosphatidylglycerol + alpha-Kojibiosyldiacylglycerol <=> 1,2-Diacyl-sn-glycerol + Glycerophosphoglycoglycerolipid (R10849, EC 2.7.8.20). Catalysed by lipoteichoic acid synthase: GC56T3_0187.
  D-Glyceraldehyde <=> D-Glycerate. D-Glyceraldehyde + NAD+ + H2O <=> D-Glycerate + NADH + H+ (R01752, EC 1.2.1.3). Catalysed by aldehyde dehydrogenase (NAD+): GC56T3_0175, GC56T3_1491, GC56T3_2046.
  D-Glycerate => 2-Phospho-D-glycerate. D-Glycerate + ATP <=> 2-Phospho-D-glycerate + ADP (R08572, EC 2.7.1.165). Catalysed by glycerate 2-kinase: GC56T3_3447.
  Acyl-[acyl-carrier protein] => Acyl phosphate. Acyl-[acyl-carrier protein] + Orthophosphate <=> Acyl phosphate + Acyl-carrier protein (R12240, EC 2.3.1.274). Catalysed by phosphate acyltransferase: GC56T3_2365.
